Porphyrin and chlorophyll metabolism in Fervidobacterium nodosum Rt17-B1
Subsystem of KBase model GCF_000017545.1, a genome-scale metabolic model of Fervidobacterium nodosum Rt17-B1. It holds 23 reactions and 10 genes.
The model file names no subsystems; reactions are grouped by the subsystem or pathway that their identifiers have in BiGG, VMH, KEGG or MetaCyc, so a group may be only a fragment of its pathway.

- ATP + H+ + Cob(I)yrinate diamide ⇌ Triphosphate + Adenosyl cobyrinate diamide in the cytosol. ATP:cob(I)yrinic acid-a,c-diamide Cobeta-adenosyltransferase (EC 2.5.1.17), encoded by FNOD_RS07180.
- ATP + H+ + Cobinamide ⇌ Triphosphate + Adenosyl cobinamide in the cytosol. ATP:cobinamide Cobeta-adenosyltransferase (EC 2.5.1.17), encoded by FNOD_RS07180.
- ATP + Adenosyl cobinamide ⇌ ADP + H+ + Adenosyl cobinamide phosphate in the cytosol. Adenosyl cobinamide kinase (EC 2.7.1.156), encoded by FNOD_RS07145.
- ATP + (R)-1-Aminopropan-2-yl phosphate + Adenosylcobyric acid ⇌ ADP + Phosphate + H+ + Adenosyl cobinamide phosphate in the cytosol. adenosylcobyric acid:(R)-1-aminopropan-2-yl phosphate ligase (EC 6.3.1.10), encoded by FNOD_RS07165.
- GTP + Adenosyl cobinamide phosphate ⇌ PPi + H+ + Adenosylcobinamide-GDP in the cytosol. Adenosyl cobinamide phosphate guanyltransferase (EC 2.7.7.62), encoded by FNOD_RS07145.
- alpha-Ribazole + Adenosylcobinamide-GDP ⇌ H+ + GMP + Calomide in the cytosol. Adenosylcobalamin 5'-phosphate synthase (EC 2.7.8.26), encoded by FNOD_RS07155.
- GTP + Adenosyl cobinamide ⇌ GDP + H+ + Adenosyl cobinamide phosphate in the cytosol. rxn04413 (EC 2.7.1.156), encoded by FNOD_RS07145.
- ATP + 1-Aminopropan-2-ol + Adenosylcobyric acid ⇌ ADP + Phosphate + H+ + Adenosyl cobinamide in the cytosol. adenosylcobyric acid:(R)-1-aminopropan-2-ol ligase (ADP-forming) (EC 6.3.1.10), encoded by FNOD_RS07165.
- 4 H2O + 4 ATP + 4 L-Glutamine + Adenosyl cobyrinate diamide ⇌ 4 ADP + 4 Phosphate + 4 L-Glutamate + 4 H+ + Adenosylcobyric acid in the cytosol. adenosylcobyric acid synthase (glutamine-hydrolysing) (EC 6.3.5.10), encoded by FNOD_RS07160.
- ATP + L-Glutamate + tRNA-Glu → PPi + AMP + H+ + L-Glutamyl-tRNA-Glu in the cytosol. L-Glutamate:tRNA(Glu) ligase (AMP-forming) (EC 6.1.1.17, 6.1.1.24), encoded by FNOD_RS03510 and FNOD_RS04025.
- H+ + L-Threonine phosphate → CO2 + (R)-1-Aminopropan-2-yl phosphate in the cytosol. L-threonine-O-3-phosphate carboxy-lyase (EC 4.1.1.81), encoded by FNOD_RS07170.
- Nicotinate ribonucleotide + Dimethylbenzimidazole ⇌ H+ + Niacin + alpha-Ribazole 5'-phosphate in the cytosol. Nicotinate-nucleotide:dimethylbenzimidazole phospho-D-ribosyltransferase (EC 2.4.2.21), encoded by FNOD_RS07140.
- H2O + alpha-Ribazole 5'-phosphate → Phosphate + alpha-Ribazole in the cytosol. alpha-ribazole 5-phosphate phosphatase (EC 3.1.3.73), no gene assigned.
- 2 5-Aminolevulinate → 2 H2O + H+ + Porphobilinogen in the cytosol. 5-aminolevulinate hydro-lyase (adding 5-aminolevulinate and cyclizing; porphobilinogen-forming) (EC 4.2.1.24), no gene assigned.
- H2O + 4 Porphobilinogen → 4 NH3 + Hydroxymethylbilane in the cytosol. porphobilinogen:(4-[2-carboxyethyl]-3-[carboxymethyl]pyrrol-2-yl)methyltransferase (hydrolysing) (EC 2.5.1.61, 4.3.1.8), no gene assigned.
- Hydroxymethylbilane → H2O + UroporphyrinogenIII in the cytosol. Hydroxymethylbilane hydro-lyase(cyclizing) (EC 4.2.1.75), no gene assigned.
- 2 S-Adenosyl-L-methionine + UroporphyrinogenIII → 2 S-Adenosyl-homocysteine + H+ + Precorrin 2 in the cytosol. S-Adenosyl-L-methionine:uroporphyrin-III C-methyltransferase (EC 2.1.1.107), no gene assigned.
- NAD + Precorrin 2 → NADH + 2 H+ + Sirohydrochlorin in the cytosol. S-Adenosyl-L-methionine:uroporphyrin-III C-methyltransferase (EC 1.3.1.76), no gene assigned.
- Sirohydrochlorin + Fe2+ → 2 H+ + Siroheme in the cytosol. S-Adenosyl-L-methionine:uroporphyrin-III C-methyltransferase (EC 4.99.1.4), no gene assigned.
- 4 H+ + UroporphyrinogenIII → 4 CO2 + CoproporphyrinogenIII in the cytosol. Uroporphyrinogen-III carboxy-lyase (EC 4.1.1.37), no gene assigned.
- O2 + 2 H+ + CoproporphyrinogenIII ⇌ 2 H2O + 2 CO2 + ProtoporphyrinogenIX in the cytosol. Coproporphyrinogen:oxygen oxidoreductase(decarboxylating) (EC 1.3.3.3), encoded by FNOD_RS06425.
- 6 H2O + 2 Protoporphyrin → 3 O2 + 2 ProtoporphyrinogenIX in the cytosol. Protoporphyrinogen-IX:oxygen oxidoreductase (EC 1.3.3.4), no gene assigned.
- Protoporphyrin + Fe2+ → Heme + 2 H+ in the cytosol. protoheme ferro-lyase (protoporphyrin-forming) (EC 4.99.1.1), no gene assigned.

Genes: FNOD_RS07165, FNOD_RS07180, FNOD_RS03510, FNOD_RS04025, FNOD_RS07170, FNOD_RS07145, FNOD_RS07160, FNOD_RS06425, FNOD_RS07155, FNOD_RS07140